reductive TCA cycle I in an organism or community that the file does not name
Subsystem of filtered-Reactions.tbl (DriesClose/Validation-PaRMMoSaHN), a genome-scale metabolic model of an organism or community that the file does not name. It holds 17 reactions and 4 genes.

reaction | equation | compartment | EC | gene rule | PMID
(S)-malate hydro-lyase (fumarate-forming) | L-Malate <-> H2O + Fumarate | cytosol | 4.2.1.2 | KMAKEL_05965 | -
fumarate reductase | Fumarate + Menaquinol 8 -> Succinate + Menaquinone 8 | cytosol | 1.3.5.4 | KMAKEL_16890 | -
fumarate reductase complex (i.e. FRD, involved in anaerobic respiration, repressed in aerobic respiration) | Succinate + Ubiquinone-8 -> Fumarate + Ubiquinol-8 | cytosol | 1.3.5.1 | KMAKEL_16890 | -
fumarate reductase | Fumarate + 2-Demethylmenaquinol 8 -> Succinate + 2-Demethylmenaquinone 8 | cytosol | 1.3.5.4 | KMAKEL_16890 | -
Succinic dehydrogenase | Succinate + Ubiquinone-6 -> Fumarate + Ubiquinol-6 | cytosol | 1.3.5.1 | KMAKEL_16890 | -
succinate dehydrogenase (menaquinol 7:0 proton) | Fumarate [cytosol] + mql7 [extracellular space] <-> Succinate [cytosol] + Menaquinone 7 [extracellular space] | several | 1.3.5.4 | KMAKEL_16890 | -
succinate dehydrogenase (methylmenaquinol 7: 0proton) | Fumarate [cytosol] + methymenaquinol 7 [extracellular space] -> Succinate [cytosol] + methylmenaquinone 7 [extracellular space] | several | 1.3.5.4 | KMAKEL_16890 | -
citrate hydroxymutase | Citrate <-> Isocitrate | cytosol | 4.2.1.3, 4.2.1.4 | KMAKEL_11535 | -
isocitrate hydro-lyase (cis-aconitate-forming) | Isocitrate <-> H2O + cis-Aconitate | cytosol | 4.2.1.3, 4.2.1.4 | KMAKEL_11535 | -
citrate hydro-lyase (cis-aconitate-forming) | Citrate <-> H2O + cis-Aconitate | cytosol | 4.2.1.3, 4.2.1.4 | KMAKEL_11535 | -
isocitrate hydro-lyase (cis-aconitate-forming) | D-threo-Isocitric acid <-> H2O + cis-Aconitate | cytosol | 4.2.1.3, 4.2.1.4 | KMAKEL_11535 | -
isocitrate hydro-lyase (cis-aconitate-forming) | D-erythro-Isocitric acid <-> H2O + cis-Aconitate | cytosol | 4.2.1.3, 4.2.1.4 | KMAKEL_11535 | -
citrate hydroxymutase | Citrate <-> D-threo-Isocitric acid | cytosol | 4.2.1.3, 4.2.1.4 | KMAKEL_11535 | -
citrate hydroxymutase | Citrate <-> D-erythro-Isocitric acid | cytosol | 4.2.1.3, 4.2.1.4 | KMAKEL_11535 | -
pyruvate ferredoxin oxidoreductase | CO2 + H+ + Acetyl-CoA + 2 Reducedferredoxin <-> Pyruvate + CoA + 2 Oxidizedferredoxin | cytosol | 1.2.7.1, 1.2.7.2 | KMAKEL_18850 | -
PDH2 | Pyruvate + 2 H+ + CoA + FMN -> CO2 + Acetyl-CoA + FMNH2 | cytosol | 1.2.7.1, 1.2.7.2 | KMAKEL_18850 | -
2-oxobutanoate:ferredoxin 2-oxidoreductase (CoA-propionylating) | CoA + 2-Oxobutyrate + 2 Oxidizedferredoxin -> CO2 + H+ + Propionyl-CoA + 2 Reducedferredoxin | cytosol | 1.2.7.1, 1.2.7.2 | KMAKEL_18850 | -